One subsystem of EMBL GEMs Bifidobacterium pseudolongum PV8 2, a genome-scale metabolic model of Bifidobacterium pseudolongum PV8 2: 4 reactions and 4 genes.
The model file names no subsystems; reactions are grouped by the subsystem or pathway that their identifiers have in BiGG, VMH, KEGG or MetaCyc, so a group may be only a fragment of its pathway.

- L-Aspartate 4-semialdehyde + H+ + NADPH + Putrescine → H2O + NADP+ + Carboxyspermidine in the cytosol. Carboxyspermidine dehydrogenase (EC 1.5.1.43), no gene assigned.
- H+ + Carboxyspermidine → CO2 + Spermidine in the cytosol. Carboxynorspermidine decarboxylase (EC 4.1.1.96), no gene assigned.
- Glyceraldehyde 3-phosphate + L-Glutamine + Alpha-D-Ribose 5-phosphate → L-Glutamate + H+ + 3 H2O + Phosphate + Pyridoxal 5'-phosphate in the cytosol. Pyridoxal-5-phosphate synthase, encoded by WP_039172430.1 and WP_039172431.1.
- N2-Acetyl-L-ornithine + L-Glutamate ⇌ N-Acetyl-L-glutamate + Ornithine in the cytosol. Ornithine transacetylase (EC 2.3.1.35), encoded by WP_022857672.1 or WP_022858774.1.

Subsystem: Amino Acid Metabolism